2702.509 (emmamglass/bacterialvaginosis_interactions), a genome-scale metabolic model of Gardnerella vaginalis: subsystems with one or two reactions
The model file names no subsystems; reactions are grouped by the subsystem or pathway that their identifiers have in BiGG, VMH, KEGG or MetaCyc, so a group may be only a fragment of its pathway.
Identifiers like gva:HMPREF0424_1220 are KEGG genes, often of other species, which seem to stand in for this genome's matching genes.

Ubiquinone and other terpenoid-quinone biosynthesis
1. Tyrosine Transaminase (rxn37937_c), EC 2.6.1.1, 2.6.1.5, 2.6.1.57
   L-Tyrosine + 2-Oxoglutarate <=> p-hydroxyphenylpyruvate + L-Glutamate  (cytosol)
   Genes: gva:HMPREF0424_1220 or gva:HMPREF0424_0235
2. rxn04673 (rxn04673_c), EC 2.5.1.-
   1-4-Dihydroxy-2-naphthoate + Phytyl diphosphate => Demethylphylloquinone + CO2 + PPi + 2 H+  (cytosol)
   Genes: gva:HMPREF0424_0615

Nitrogen metabolism
1. ATP:carbamate phosphotransferase (rxn01016_c), EC 2.7.2.2
   Carbamate + ATP <=> ADP + Carbamoylphosphate  (cytosol)
   Genes: gva:HMPREF0424_0918 or haxi:HAALTHF_04080n or ome:OLMES_5582 or gva:HMPREF0424_0917
2. reduced ferredoxin:dinitrogen oxidoreductase (ATP-hydrolysing) (rxn06874_c), EC 1.18.6.1
   N2 + 16 H2O + 16 ATP + 8 Reducedferredoxin <=> H2 + 16 ADP + 16 Phosphate + 2 NH3 + 6 H+ + 8 Oxidizedferredoxin  (cytosol)
   Genes: con:TQ29_04800

D-Alanine metabolism
1. ALAR (rxn38030_c), EC 5.1.1.1
   L-Alanine <=> D-Alanine  (cytosol)
   Genes: rrs:RoseRS_2559 or gva:HMPREF0424_1052 or cms:CMS0521
2. ALAALAr (rxn38070_c), EC 6.3.2.4
   ATP + 2 D-Alanine => ADP + Phosphate + H+ + Ala-Ala  (cytosol)
   Genes: gva:HMPREF0424_1233

N-Glycan biosynthesis
1. GDPmannose:dolichyl-phosphate O-beta-D-mannosyltransferase (rxn05918_c), EC 2.4.1.83
   GDP-mannose + Dolichyl phosphate + H+ <=> Dolichyl phosphate D-mannose + GDP  (cytosol)
   Genes: nph:NP_4658A or nsr:NS506_07821

Ascorbate and aldarate metabolism
1. rxn07486 (rxn07486_c), EC 2.7.1.69
   L-Ascorbate + Protein N-pros-phosphohistidine <=> L-Ascorbate 6-phosphate + Protein histidine  (cytosol)
   Genes: gva:HMPREF0424_0633

Inositol phosphate metabolism
1. 1D-myo-Inositol 1-phosphate phosphohydrolase (rxn30897_c), EC 3.1.3.25
   Inositol 1-phosphate + H2O => L-Inositol + Phosphate  (cytosol)
   Genes: gva:HMPREF0424_0896
2. 1D-myo-Inositol 4-phosphate phosphohydrolase (rxn28169_c), EC 3.1.3.25
   Inositol 4-phosphate + H2O => Phosphate + L-Inositol  (cytosol)
   Genes: gva:HMPREF0424_0896

Aminoacyl-tRNA biosynthesis
1. Glu-Trna(Gln):L-Glutamine Amido-Ligase(Adp-Forming) (rxn10534_c), EC 6.3.5.7
   Glu-tRNA(Gln) + H2O + ATP + L-Glutamine <=> Gln-tRNA(Gln) + ADP + Phosphate + L-Glutamate + H+  (cytosol)
   Genes: gvg:HMPREF0421_20063 or gvg:HMPREF0421_20065 or nac:AQV86_03005 or gvh:HMPREF9231_1346
2. Asp-tRNA(Asn):L-glutamine amido-ligase (ADP-forming) (rxn11595_c), EC 6.3.5.6
   Asn-tRNA(Asn) + ADP + Phosphate + L-Glutamate + 2 H+ <=> Asp-tRNA(Asn) + H2O + ATP + L-Glutamine  (cytosol)
   Genes: gvg:HMPREF0421_20063 or gvg:HMPREF0421_20065 or nac:AQV86_03005 or gvh:HMPREF9231_1346

Phenylpropanoid biosynthesis
1. Beta-D-Glucosyl-2-Coumarinate Glucohydrolase (rxn33569_c), EC 3.2.1.21
   beta-D-Glucosyl-2-coumarinate + H2O <=> beta-D-Glucose + 2-Coumarinate  (cytosol)
   Genes: now:GBF35_11770

Histidine metabolism
1. 5-Amino-2-oxopentanoate:2-oxoglutarate aminotransferase (rxn38148_c), EC 2.6.1.9
   imidazole acetol-phosphate + L-Glutamate <=> L-histidinol-phosphate + 2-Oxoglutarate  (cytosol)
   Genes: gva:HMPREF0424_0235

superpathway of seleno-compound metabolism
1. O3-Acetyl-L-serine acetate-lyase (adding hydrogen sulfide) (rxn35480_c), EC 2.5.1.47
   O-Acetyl-L-serine + Selenide <=> Selenocysteine + Acetate  (cytosol)
   Genes: gvg:HMPREF0421_21031 or pfla:Pflav_073950

Styrene degradation
1. Acrylamidase (rxn38278_c), EC 3.5.1.4
   Acrylamide + H2O => Acrylate + NH3  (cytosol)
   Genes: lagg:B0E33_10030 or vei:Veis_0353

Tryptophan metabolism
1. Indole Acetamide Hydrolase (rxn38702_c), EC 3.5.1.4
   Indole-3-acetamide + H2O => Indoleacetate + NH3  (cytosol)
   Genes: lagg:B0E33_10030 or vei:Veis_0353

Biosynthesis of ansamycins
1. 1-deoxy-1-imino-D-erythrose 4-phosphate synthase (rxn38499_c), EC 2.2.1.1
   ribose-5-phosphate + Aminofructose 6-phosphate <=> Iminoerythrose 4-phosphate + Sedoheptulose7-phosphate  (cytosol)
   Genes: gva:HMPREF0424_0902

Pentose and glucuronate interconversions
1. GALU (rxn38117_c), EC 2.7.7.9
   UTP + Glucose-1-phosphate <=> PPi + UDP-glucose  (cytosol)
   Genes: gva:HMPREF0424_0790

Limonene and pinene degradation
1. 4-isopropenyl-7-methyloxepan-2-one lactonohydrolase (rxn14136_c), EC 3.1.1.83
   (4S,7R)-4-Isopropenyl-7-methyl-2-oxo-oxepanone + H2O => (3S)-6-Hydroxy-3-isopropenyl-heptanoate + H+  (cytosol)
   Genes: lmoi:VV02_08280

Caprolactam degradation
1. epsilon-Caprolactone lactonohydrolase (rxn02663_c), EC 3.1.1.-, 3.1.1.17
   2-Oxepanone + H2O => 6-Hydroxyhexanoate + H+  (cytosol)
   Genes: lmoi:VV02_08280

Synthesis and degradation of ketone bodies
1. Hydroxymethylglutaryl Coa Synthase, Mitochondrial (rxn30395_c), EC 2.3.3.10, 4.1.3.5
   Acetoacetyl-CoA + H2O + Acetyl-CoA => CoA + H+ + HMG-CoA  (cytosol)
   Genes: gva:HMPREF0424_0359

enterobacterial common antigen biosynthesis
1. Udp-N-Acetyl-D-Glucosamine:Undecaprenyl-Phosphate N-Acetyl-D-Glucosamine Phosphotransferase (rxn08040_c), EC 2.7.8.33
   UDP-N-acetylglucosamine + Undecaprenylphosphate <=> Undecaprenyl diphospho N-acetyl-glucosamine + UMP  (cytosol)
   Genes: gva:HMPREF0424_1083

Metabolism of xenobiotics by cytochrome P450
1. Trichloroethanol:NAD+ oxidoreductase (rxn32682_c), EC 1.1.1.1
   Chloral hydrate + NADH + H+ <=> Trichloroethanol + H2O + NAD  (cytosol)
   Genes: gvg:HMPREF0421_20841

Chloroalkane and chloroalkene degradation
1. cis-3-Chloro-2-propene-1-ol:NAD+ oxidoreductase (rxn14089_c), EC 1.1.1.1
   cis-3-Chloro-2-propene-1-ol + NAD <=> cis-3-Chloroallyl aldehyde + NADH + H+  (cytosol)
   Genes: gvg:HMPREF0421_20841 or gva:HMPREF0424_0254
2. Reduced Ferredoxin:Acetylene Oxidoreductase (Atp-Hydrolysing) (rxn06926_c), EC 1.18.6.1
   Ethyne + H2O + ATP + H+ + Reducedferredoxin <=> Ethylene + ADP + Phosphate + Oxidizedferredoxin  (cytosol)
   Genes: con:TQ29_04800

Naphthalene degradation
1. Alcohol:Nad+ Oxidoreductase (rxn31891_c), EC 1.1.1.1
   (2-Naphthyl)methanol + NAD <=> 2-Naphthaldehyde + NADH + H+  (cytosol)
   Genes: gvg:HMPREF0421_20841 or gva:HMPREF0424_0254
2. 1-Hydroxymethylnaphthalene:Nad+ Oxidoreductase (rxn04726_c), EC 1.1.1.1
   1-Naphthalenemethanol + NAD <=> 1-Naphthaldehyde + NADH + H+  (cytosol)
   Genes: gvg:HMPREF0421_20841 or gva:HMPREF0424_0254

Fatty Acid Degradation
1. primary_alcohol:NAD+ oxidoreductase (rxn05871_c), EC 1.1.1.1, 1.1.1.71
   1-Alcohol + NAD <=> RCHO + NADH + H+  (cytosol)
   Genes: gvg:HMPREF0421_20841 or gva:HMPREF0424_0254
2. Acetyl-Coa C-Acyltransferase, Putative / 3-Ketoacyl-Coa Thiolase, Putative (rxn31210_c), EC 2.3.1.9
   2 Acetyl-CoA <=> CoA + Acetoacetyl-CoA  (cytosol)
   Genes: gva:HMPREF0424_0362

Retinol metabolism
1. Retinol Dehydrogenase (rxn32074_c), EC 1.1.1.1, 1.1.1.105
   Retinol + NAD <=> Retinal + NADH + H+  (cytosol)
   Genes: gvg:HMPREF0421_20841

Benzoate degradation
1. 4-Carboxymethylbut-3-en-4-olide enol-lactonohydrolase (rxn02144_c), EC 3.1.1.24
   3-oxoadipate-enol-lactone + H2O <=> 3-Oxoadipate + H+  (cytosol)
   Genes: gau:GAU_3020

Chlorocyclohexane and chlorobenzene degradation
1. Chloroacetic acid halidohydrolase (rxn03599_c), EC 3.8.1.2, 3.8.1.3
   Chloroacetic acid + H2O <=> Cl- + Glycolate + H+  (cytosol)
   Genes: gva:HMPREF0424_0848

Butirosin and neomycin biosynthesis
1. FMN reductase (rxn13939_c), EC 1.5.1.-, 1.5.1.29, 1.5.1.38
   NADPH + FMN + H+ <=> FMNH2 + NADP  (cytosol)
   Genes: gvg:HMPREF0421_20229

Fatty acid elongation
1. Acetyl-Coa C-Acyltransferase, Putative / 3-Ketoacyl-Coa Thiolase, Putative (rxn19980_c), EC 2.3.1.16, 2.3.1.9
   Butyryl-CoA + Acetyl-CoA <=> 3-Oxohexanoyl-CoA + CoA  (cytosol)
   Genes: gva:HMPREF0424_0362

Biotin metabolism
1. Biotin:CoA ligase (AMP-forming) (rxn00792_c), EC 6.2.1.11, 6.3.4.10, 6.3.4.11
   BIOT + ATP => Biotinyl-5-AMP + PPi  (cytosol)
   Genes: wci:WS105_0555 or gva:HMPREF0424_1201
2. Biotinyl-5'-AMP:apo-[carboxylase] ligase (AMP-forming) (rxn06864_c), EC 6.3.4.10, 6.3.4.11, 6.3.4.15
   Apo-[carboxylase] + Biotinyl-5-AMP <=> Holo-[carboxylase] + AMP + 2 H+  (cytosol)
   Genes: wci:WS105_0555 or gva:HMPREF0424_1201

Butanoate metabolism
1. 4-Hydroxybutanoate:NAD+ oxidoreductase (rxn38972_c), EC 1.1.1.61, 1.2.1.16
   4-Oxobutanoate + NADH + H+ <=> 4-Hydroxybutanoate + NAD  (cytosol)
   Genes: gva:HMPREF0424_0561
2. butanal dehydrogenase (rxn34627_c), EC 1.2.1.10, 1.2.1.57, 1.2.1.87
   Butanal + NAD + CoA <=> NADH + H+ + Butyryl-CoA  (cytosol)
   Genes: gva:HMPREF0424_0254

molybdenum cofactor biosynthesis
1. Adenylyl-Molybdopterin:Molybdate Molybdate Transferase (Amp-Forming) (rxn16583_c), EC 2.10.1.1
   Molybdate + 5'-O-{[({[(5aR,8R,9aR)-2-amino-4-oxo-6-sulfanyl-7-sulfido-3,5,5a,8,9a,10-hexahydro-4H-pyrano[3,2-g]pteridin-8-yl]methoxy}phosphinato)oxy]phosphinato}adenosine + H+ <=> Mo-molybdopterin + H2O + AMP  (cytosol)
   Genes: iva:Isova_2221 or aai:AARI_04680

Glycosphingolipid biosynthesis - ganglio series
1. N-Acetyl-D-galactosaminyl-(N-acetylneuraminyl)-D-galactosyl-D- glucosylceramide N-acetylhexosaminohydrolase (rxn15478_c), EC 3.2.1.52
   GM2 + H2O <=> N-Acetyl-beta-D-galactosamine + GM3  (cytosol)
   Genes: vig:BKP57_05100

Glyoxylate and dicarboxylate metabolism
1. Phosphoglycolate Phosphatase, Glyoxysomal (rxn35247_c), EC 3.1.3.18
   2-Phosphoglycolate + H2O => Phosphate + Glycolate  (cytosol)
   Genes: cgy:CGLY_10085 or gva:HMPREF0424_0795
2. Formyltetrahydrofolate Hydrolase (rxn32194_c), EC 3.5.1.10
   H2O + 10-Formyltetrahydrofolate <=> Formate + H+ + Tetrahydrofolate  (cytosol)
   Genes: sali:L593_08190

Sulfur metabolism
1. alkanesulfonate, reduced-FMN:oxygen oxidoreductase (rxn07204_c), EC 1.14.14.5
   Alkanesulfonate + O2 + FMNH2 <=> H2O + FMN + Sulfite + RCHO  (cytosol)
   Genes: pam:PANA_1376

Steroid hormone biosynthesis
1. Estrone 3-sulfate sulfohydrolase (rxn02798_c), EC 3.1.6.1, 3.1.6.2
   Estrone 3-sulfate + H2O => Estrone + Sulfate + H+  (cytosol)
   Genes: vir:X953_15095

ribose phosphorylation
1. D-Ribose Pyranase (rxn11775_c), EC 5.-.-.-, 5.4.99.-, 5.4.99.62
   Ribose <=> beta-D-Ribofuranose  (cytosol)
   Genes: gva:HMPREF0424_1335

cyanate degradation
1. Carbonic acid hydro-lyase (rxn37640_c), EC 4.2.1.1
   H+ + H2CO3 <=> H2O + CO2  (cytosol)
   Genes: gvh:HMPREF9231_0030

pyoverdine I biosynthesis
1. RXN-11126 (rxn21417_c)
   2 N5-formyl-N5-hydroxy-L-ornithine + L-Lysine + L-2,4-Diaminobutyrate + L-Glutamate + L-Arginine + 2 L-Serine + L-Tyrosine + 2 L-Threonine <=> ferribactin + 12 H2O  (cytosol)
2. rxn42091_c
   11 ATP + L-Glutamate + L-Lysine + L-Arginine + 2 L-Serine + L-Tyrosine + 2 L-Threonine + L-2,4-Diaminobutyrate + 2 N5-formyl-N5-hydroxy-L-ornithine <=> H2O + 11 PPi + 11 AMP + 22 H+ + ferribactin  (cytosol)

L-methionine biosynthesis IV (archaea)
1. rxn41427_c, EC 2.8.1.m
   2 Reduced-ferredoxins + 3 H+ + H2S + L-Aspartate4-semialdehyde <=> 2 Oxidized-ferredoxins + H2O + Homocysteine  (cytosol)

pyridoxal 5'-phosphate biosynthesis II
1. Pyridoxal 5'-Phosphate Synthase (Glutamine Hydrolyzing) (rxn21635_c), EC 4.3.3.6
   L-Glutamine + ribose-5-phosphate + Glyceraldehyde3-phosphate => Pyridoxal phosphate + 3 H2O + Phosphate + L-Glutamate + H+  (cytosol)

indole-3-acetate degradation
1. Anthranilate Hydroxylase (rxn17066_c), EC 1.14.12.1
   NADH-P-OR-NOP + O2 + 3 H+ + Anthranilate <=> NAD(P)+ + CO2 + NH3 + Catechol  (cytosol)

glycogen degradation I
1. Maltodextrin Phosphorylase (rxn26127_c), EC 2.4.1.1
   Phosphate + Maltotetraose <=> Amylotriose + Glucose-1-phosphate  (cytosol)
2. RXN0-5183 (rxn26128_c), EC 3.2.1.20
   H2O + Amylotriose <=> Maltose + ALPHA-D-GLUCOSE  (cytosol)

L-proline biosynthesis II (from arginine)
1. L-Citrulline N5-carbamoyldihydrolase (rxn00465_c), EC 3.5.1.20
   H2O + 2 H+ + Citrulline <=> CO2 + NH3 + Ornithine  (cytosol)

superpathway of ergosterol biosynthesis I
1. squalene synthase (rxn23431_c), EC 2.5.1.21
   2 Farnesyldiphosphate + NADH-P-OR-NOP <=> 2 PPi + H+ + Supraene + NAD(P)+  (cytosol)

hypotaurine degradation
1. rxn42436_c, EC 2.6.1.77
   Pyruvate + Hypotaurine <=> 2-sulfinoacetaldehyde + L-Alanine  (cytosol)
2. rxn44232_c
   H2O + 2-sulfinoacetaldehyde <=> Acetaldehyde + Sulfite  (cytosol)

Carotenoid biosynthesis
1. 4,4'-Diapophytoene:Fad Oxidoreductase (rxn07468_c), EC 1.3.8.2
   Dehydrosqualene => 4,4'-Diaponeurosporene + 6 H+  (cytosol)
2. 4,4'-Diapophytoene:Fad Oxidoreductase (rxn39847_c), EC 1.3.8.o
   3 FADH2 + 4,4'-Diaponeurosporene => 3 FAD + Dehydrosqualene  (cytosol)

archaetidylserine and archaetidylethanolamine biosynthesis
1. rxn46348_c, EC 1.3.1.101
   (2S)-2,3-bis{[(3R,7R,11R)-3,7,11,15-tetramethylhexadecyl]oxy}propyl phosphate + 8 NAD(P)+ <=> 2,3-Bis-O-(geranylgeranyl)glycerol 1-phosphate + 8 H+ + 8 NADH-P-OR-NOP  (cytosol)
2. rxn45744_c
   16 Oxidized-ferredoxins + (2S)-2,3-bis{[(3R,7R,11R)-3,7,11,15-tetramethylhexadecyl]oxy}propyl phosphate <=> 16 H+ + 2,3-Bis-O-(geranylgeranyl)glycerol 1-phosphate + 16 Reduced-ferredoxins  (cytosol)

fructoselysine and psicoselysine degradation
1. rxn11510 (rxn11510_c), EC 2.7.1.-, 2.7.1.218
   ATP + fructoselysine <=> Fructoselysine 6-phosphate + ADP + H+  (cytosol)
2. R08125 (rxn15723_c), EC 3.5.-.-
   H2O + Fructoselysine 6-phosphate <=> L-Lysine + beta-D-Glucose 6-phosphate  (cytosol)

poly(ribitol phosphate) wall teichoic acid biosynthesis I (B. subtilis)
1. Udp-N-Acetyl-D-Mannosamine:N-Acetyl-Beta-D-Glucosaminyldiphosphoundecaprenol Beta-1,4-N-Acetylmannosaminyltransferase (rxn03852_c), EC 2.4.1.187
   UDP-N-acetyl-D-mannosamine + Undecaprenyl diphospho N-acetyl-glucosamine <=> N-Acetyl-beta-D-mannosaminyl-1,4-N-acetyl-D- glucosaminyldiphosphoundecaprenol + UDP  (cytosol)

assimilatory sulfate reduction II
1. SULFITE-REDUCTASE-FERREDOXIN-RXN (rxn27266_c), EC 1.8.7.1
   3 H2O + H2S + 6 Oxidized-ferredoxins <=> 6 H+ + Sulfite + 6 Reduced-ferredoxins  (cytosol)

superpathway of phospholipid biosynthesis I (bacteria)
1. Acyl-Coa:Sn-Glycerol-3-Phosphate 1-O-Acyltransferase (rxn10204_c), EC 2.3.1.15
   Glycerol-3-phosphate + strcoa <=> CoA + 1-octadecanoyl-sn-glycerol 3-phosphate  (cytosol)

hydrogen production I
1. bifurcating [FeFe] hydrogenase (rxn22535_c), EC 1.12.1.4
   NAD + 2 H2 + 2 Oxidized-ferredoxins <=> NADH + 3 H+ + 2 Reduced-ferredoxins  (cytosol)

iron reduction and absorption
1. RXN-9458.ce (rxn25583_c)
   2 Fe2+ [extracellular] <=> 2 Fe2+ [cytosol]